Pathway: Nitrogen metabolism - Agrobacterium tumefaciens Ach5
KEGG pathway atf00910
Organism: Agrobacterium tumefaciens Ach5 (Prokaryotes > Bacteria > Alphaproteobacteria > Agrobacterium)
Derived from the reference map by orthology, which does not show that the pathway is active here.
Class: Metabolism > Energy metabolism

[Assimilatory nitrate reduction, nitrate => ammonia (module M00531, complete in this genome)]
1. Nitrate <=> Nitrite. Nitrite + Acceptor + H2O <=> Nitrate + Reduced acceptor (R00798, EC 1.7.99.-). Catalysed by assimilatory nitrate reductase catalytic subunit: nasA (Ach5_36790).
2. Nitrite => Ammonia. Ammonia + 3 NAD+ + 2 H2O <=> Nitrite + 3 NADH + 3 H+ (R00787, EC 1.7.1.4). Catalysed by nitrite reductase [NAD(P)H] small subunit: nirD (Ach5_36810); nitrite reductase [NAD(P)H] large subunit: nirB (Ach5_36820). Alternatively: Ammonia + 3 NADP+ + 2 H2O <=> Nitrite + 3 NADPH + 3 H+ (R00789, EC 1.7.1.4). Catalysed by nitrite reductase [NAD(P)H] small subunit: nirD; nitrite reductase [NAD(P)H] large subunit: nirB.

[Further reactions]
- Ammonia => L-Glutamine. ATP + L-Glutamate + Ammonia <=> ADP + Orthophosphate + L-Glutamine (R00253, EC 6.3.1.2). Catalysed by glutamine synthetase: glnA (Ach5_16970), glnA (Ach5_01770), glnA (Ach5_20250), glnA (Ach5_05270), glnA (Ach5_22830), glnA (Ach5_36150).
- L-Glutamate <=> Ammonia. L-Glutamate + NAD+ + H2O <=> 2-Oxoglutarate + Ammonia + NADH + H+ (R00243, EC 1.4.1.2). Catalysed by glutamate dehydrogenase: gdh (Ach5_26490).
- L-Glutamate <=> Ammonia. L-Glutamate + NADP+ + H2O <=> 2-Oxoglutarate + Ammonia + NADPH + H+ (R00248, EC 1.4.1.13). Catalysed by glutamate synthase (NADPH) large chain: gltB (Ach5_35750), gltB (Ach5_01300); glutamate synthase (NADPH) small chain: gltD (Ach5_35740).
- L-Glutamine => L-Glutamate. 2 L-Glutamate + NADP+ <=> L-Glutamine + 2-Oxoglutarate + NADPH + H+ (R00114, EC 1.4.1.13). Catalysed by glutamate synthase (NADPH) large chain: gltB; glutamate synthase (NADPH) small chain: gltD.
- CO2 => HCO3-. HCO3- + H+ <=> CO2 + H2O (R10092, EC 4.2.1.1). Catalysed by carbonic anhydrase: cah (Ach5_23590).
- 2-Nitropropane => Nitrite. Ethylnitronate + Oxygen + Reduced FMN <=> Acetaldehyde + Nitrite + FMN + H2O (R00025, EC 1.13.12.16). Catalysed by nitronate monooxygenase: Ach5_03870.
- Nitrile => Ammonia. Nitrile + 2 H2O <=> Carboxylate + Ammonia (R00540, EC 3.5.5.1). Catalysed by nitrilase: Ach5_46330.

[Other genes on the map]
- ntrA (Ach5_36850): nitrate ABC transporter substrate-binding protein [K15576]
- nrtB (Ach5_36840): nitrate ABC transporter permease [K15577]
- nrtC (Ach5_36830): nitrate ABC transporter ATPase [K15578; EC 7.3.2.4]

[Modules complete in this genome]
- Assimilatory nitrate reduction, nitrate => ammonia (M00531)
